Lreu_LR4 (Lactobacillus_reuteri_MM41A_GEM): Reactions with no subsystem
Organism: Limosilactobacillus reuteri
108 reactions and 131 genes.

1. Aryl alcohol dehydrogenase (AALDH)
   H+ + NADH + Phenylacetaldehyde <=> NAD+ + Phenylethyl alcohol  (cytosol)
   Genes: DKZ21_10915 or DKZ21_09140

2. Acyl carrier protein synthase (ACPS2)
   Apoprotein + CoA => Acyl carrier protein + H+ + Adenosine 3',5'-bisphosphate  (cytosol)
   Genes: ((LLMG_RS08960_missing and DKZ21_07710) or ((DKZ21_01555 and DKZ21_07710) or (lp_1672_missing and DKZ21_07710))) or (DKZ21_07710 or DKZ21_09470)

3. acylphosphatase (ACTPASE)
   Acetyl phosphate + H2O => Acetate + H+ + Phosphate  (cytosol)
   Genes: DKZ21_00935

4. Adenosylcobinamide-phosphate synthase (ADCOBAPS)
   adenosyl-cobyric acid + D-1-Aminopropan-2-ol O-phosphate + ATP => Adenosyl cobinamide phosphate + ADP + H+ + Phosphate  (cytosol)
   Genes: DKZ21_04375

5. Adenine Adenosylcobalamin 5-phosphate synthase (ADEADOCBLS)
   Adenosine-GDP-cobinamide + adenine ribotide phosphate (7-(5-phospho-α-D-ribosyl)adenine) => Co-alpha-[alpha-(adenin-9-yl)]-Co-beta-adenosylcobamide 5-phosphate + GMP + H+  (cytosol)
   Genes: DKZ21_04260

6. Adenine Adenosylcobalamide phosphate phosphatase (ADEADOCBLPP)
   Co-alpha-[alpha-(adenin-9-yl)]-Co-beta-adenosylcobamide 5-phosphate + H2O => Pseudo Coenzyme B12 (Co-alpha-[alpha-(adenin-7-yl)]-Co-beta-adenosylcobamide) + Phosphate  (cytosol)
   Genes: DKZ21_04255

7. Acetyl diaminopimelate deacetylase (ADPDS)
   H2O + H+ + N6 Acetyl LL 2 6 diaminoheptanedioate => LL-2,6-Diaminoheptanedioate + Acetate  (cytosol)
   Genes: DKZ21_02860

8. 2-methylpropanol dehydrogenase (ALCD23x)
   2-methylpropanal + H+ + NADH <=> 2-methylpropanol + NAD+  (cytosol)
   Genes: DKZ21_04435

9. Arginine deiminase (ARGDI_1)
   L-Arginine + H2O => L-Citrulline + H+ + Ammonia  (cytosol)
   Genes: DKZ21_07085

10. Cyclopropane fatty acid synthase n180 (CFAS180)
   S-Adenosyl-L-methionine + Cis Octadec 2 enoyl acyl carrier protein => S-Adenosyl-L-homocysteine + Cyclopropanoyl octadecanoyl acyl carrier protein + H+  (cytosol)
   Genes: DKZ21_06435 or lp_1696_missing

11. 1 Acyl glycerol 3 phosphate acyltransferase lactis specific specific (AGAT_LRE)
   0.03 Cis Hexadec 2 enoyl acyl carrier protein + 0.005 Cis Tetradec 2 enoyl acyl carrier protein + 0.01 1 Acyl sn glycerol 3 phosphate lactis specific + 0.13 Cyclopropanoyl octadecanoyl acyl carrier protein + 0.295 Hexadecanoyl acyl carrier protein + 0.01 Octadecanoyl acyl carrier protein + 0.44 Cis Octadec 2 enoyl acyl carrier protein + 0.09 Tetradecanoyl acyl carrier protein => Acyl carrier protein + 0.01 Phosphatidic acid Lactis specific  (cytosol)
   Genes: DKZ21_03130

12. CDP Diacylglycerol synthetase Lactis specific (DASYN_LRE)
   CTP + H+ + 0.01 Phosphatidic acid Lactis specific <=> 0.01 CDPdiacylglycerol lactis specific + Diphosphate  (cytosol)
   Genes: DKZ21_07875

13. Phosphatidylglycerol synthase lactis specific (PGSA_LRE)
   0.01 CDPdiacylglycerol lactis specific + Glycerol 3-phosphate <=> CMP + H+ + 0.01 Phosphatidylglycerophosphate lactis specific  (cytosol)
   Genes: DKZ21_05245

14. Phosphatidylglycerol phosphate phosphatase (LRE specific) (PGPP_LRE)
   H2O + Phosphatidylglycerophosphate lactis specific => Phospatidylglycerol Lactis specific + Phosphate  (cytosol)
   Genes: DKZ21_07445

15. Biomass equation LLA specific (BIOMASS_LRE)
   0.0064 capsular polysaccharide linkage unit LRE specific [default] + 0.00074 DNA composition lactis specific [cytosol] + 0.00015 Lipoteichoic acid n16 with 0 38 ala and 062 gal [cytosol] + 0.119 Peptidoglycan [cytosol] + 0.004201 Protein for biomass lactis specific v3 [cytosol] + 0.00329 RNA biosynthesis lactis [cytosol] + 39.4 ATP [cytosol] + 0.000138 Cardiolipin lactis specific [cytosol] + 0.0002 CoA [cytosol] + 9.6e-05 Diglucosyl 1 2 diacylglycerol [cytosol] + 39.4 H2O [cytosol] + 1.3e-05 1 lysyl phosphatidyl glycerol LRE specific [default] + 1.3e-05 Monoglucosyl 1 2 diacylglycerol [cytosol] + 0.002 NAD+ [cytosol] + 6.1e-05 Phospatidylglycerol Lactis specific [cytosol] + 1e-05 5,6,7,8-Tetrahydrofolate [cytosol] + 1e-05 Thiamine diphosphate [cytosol] + 0.0002 Undecaprenyl diphosphate [cytosol] => 39.4 ADP [cytosol] + 39.4 H+ [cytosol] + 39.4 Phosphate [cytosol]

16. Biomass equation LLA specific (BIOMASS_LRE_noATPnoH)
   0.0064 capsular polysaccharide linkage unit LRE specific [default] + 0.00074 DNA composition lactis specific [cytosol] + 0.00015 Lipoteichoic acid n16 with 0 38 ala and 062 gal [cytosol] + 0.119 Peptidoglycan [cytosol] + 0.004201 Protein for biomass lactis specific v3 [cytosol] + 0.00329 RNA biosynthesis lactis [cytosol] + 0.000138 Cardiolipin lactis specific [cytosol] + 0.0002 CoA [cytosol] + 9.6e-05 Diglucosyl 1 2 diacylglycerol [cytosol] + H2O [cytosol] + 1.3e-05 1 lysyl phosphatidyl glycerol LRE specific [default] + 1.3e-05 Monoglucosyl 1 2 diacylglycerol [cytosol] + 0.002 NAD+ [cytosol] + 6.1e-05 Phospatidylglycerol Lactis specific [cytosol] + 1e-05 5,6,7,8-Tetrahydrofolate [cytosol] + 1e-05 Thiamine diphosphate [cytosol] + 0.0002 Undecaprenyl diphosphate [cytosol] => Closed in the default model.

17. Cardiolipin Synthase lactis specific (CLPNS_LRE)
   0.02 Phospatidylglycerol Lactis specific <=> 0.01 Cardiolipin lactis specific + Glycerol  (cytosol)
   Genes: DKZ21_02450 or DKZ21_06540

18. Lipoteichoic acid synthase LPL specific (LTAS_LRE)
   0.01 Diglucosyl 1 2 diacylglycerol + 0.16 Phospatidylglycerol Lactis specific => 0.16 1 2 diacylglycerol lactis specific + 0.01 Lipoteichoic acid n16 Lactis specific  (cytosol)

19. 1 2 diacylglycerol 3 glucosyltransferase Lactis specific (DAGGT_LRE)
   0.01 1 2 diacylglycerol lactis specific + 2 UDPglucose => 0.01 Diglucosyl 1 2 diacylglycerol + 2 H+ + 2 UDP  (cytosol)
   Genes: LLMG_RS12135_missing and DKZ21_08915

20. Diacylglycerol kinase Lactis specific (DAGK_LRE)
   0.01 1 2 diacylglycerol lactis specific + ATP => ADP + H+ + 0.01 Phosphatidic acid Lactis specific  (cytosol)
   Genes: DKZ21_06710

21. Phosphatidic acid phosphatase (PAP_LRE)
   H2O + 0.01 Phosphatidic acid Lactis specific => 0.01 1 2 diacylglycerol lactis specific + Phosphate  (cytosol)

22. UDP glucosyltransferase monoacylglycerol (UGT1_LRE)
   0.01 1 2 diacylglycerol lactis specific + UDPglucose => H+ + 0.01 Monoglucosyl 1 2 diacylglycerol + UDP  (cytosol)
   Genes: DKZ21_02740

23. UDP glucosyltransferase diacylglycerol (UGT2_LRE)
   0.01 Monoglucosyl 1 2 diacylglycerol + UDPglucose => 0.01 Diglucosyl 1 2 diacylglycerol + H+ + UDP  (cytosol)
   Genes: DKZ21_02740

24. D Alanine lipoteichoic acid ligase (DALTAL_LRE)
   0.01 Lipoteichoic acid n16 Lactis specific + 6 D-Alanine + 6 ATP => 0.01 Lipoteichoic acid n16 with 038 ala substitutions + 6 ADP + 6 Phosphate  (cytosol)
   Genes: (LLMG_RS06170_missing and DKZ21_07720 and DKZ21_07725 and DKZ21_07735) or ((DKZ21_07720 and DKZ21_07725 and lp_2017_missing and DKZ21_07735) or (DKZ21_07720 and DKZ21_07725 and lp_1406_missing and DKZ21_07735))

25. Galactose lipoteichoic acid ligase (GALTAL)
   0.01 Lipoteichoic acid n16 with 038 ala substitutions + 9.8 UDPgalactose => 0.01 Lipoteichoic acid n16 with 0 38 ala and 062 gal + 9.8 H+ + 9.8 UDP  (cytosol)

26. Glycerol 3 phosphate acyltransferase Lactis specific (GAT1_LRE)
   0.03 Cis Hexadec 2 enoyl acyl carrier protein + 0.005 Cis Tetradec 2 enoyl acyl carrier protein + 0.13 Cyclopropanoyl octadecanoyl acyl carrier protein + Glycerol 3-phosphate + 0.295 Hexadecanoyl acyl carrier protein + 0.01 Octadecanoyl acyl carrier protein + 0.44 Cis Octadec 2 enoyl acyl carrier protein + 0.09 Tetradecanoyl acyl carrier protein => Acyl carrier protein + 0.01 1 Acyl sn glycerol 3 phosphate lactis specific  (cytosol)

27. CPS synthase complex LPL specific (CPSS_LRE)
   dTDP 6 deoxy L mannose [default] + 5 H2O [cytosol] + 2 UDPglucose [cytosol] + 2 UDPgalactose [cytosol] <=> capsular polysaccharide linkage unit LRE specific [default] + DTDP [cytosol] + 6 H+ [cytosol] + 3 UDP [cytosol] + UMP [cytosol]
   Genes: (lp_1177_missing and lp_1178_missing and DKZ21_02160 and DKZ21_02130 and lp_1181_missing and lp_1182_missing and lp_1183_missing and lp_1184_missing and lp_1185_missing) or (lp_1197_missing and lp_1198_missing and lp_1199_missing and lp_1201_missing and lp_1202_missing and lp_1203_missing and lp_1204_missing and lp_1205_missing and lp_1206_missing) or (lp_1215_missing and lp_1216_missing and lp_1220_missing and lp_1221_missing and lp_1222_missing and lp_1224_missing and lp_1225_missing and lp_1226_missing and lp_1227_missing) or (lp_2099_missing and lp_2100_missing and lp_2101_missing and lp_2102_missing and lp_2103_missing and lp_2104_missing and lp_2106_missing and lp_2107_missing and lp_2108_missing)

28. CPS synthase complex LPL specific (CPSS_LRE2)
   2 dTDP 6 deoxy L mannose [default] + 4 H2O [cytosol] + UDPglucose [cytosol] + UDPgalactose [cytosol] <=> capsular polysaccharide linkage unit LRE specific [default] + 2 DTDP [cytosol] + 5 H+ [cytosol] + UDP [cytosol] + UMP [cytosol]
   Genes: (lp_1177_missing and lp_1178_missing and DKZ21_02160 and DKZ21_02130 and lp_1181_missing and lp_1182_missing and lp_1183_missing and lp_1184_missing and lp_1185_missing) or (lp_1197_missing and lp_1198_missing and lp_1199_missing and lp_1201_missing and lp_1202_missing and lp_1203_missing and lp_1204_missing and lp_1205_missing and lp_1206_missing) or (lp_1215_missing and lp_1216_missing and lp_1220_missing and lp_1221_missing and lp_1222_missing and lp_1224_missing and lp_1225_missing and lp_1226_missing and lp_1227_missing) or (lp_2099_missing and lp_2100_missing and lp_2101_missing and lp_2102_missing and lp_2103_missing and lp_2104_missing and lp_2106_missing and lp_2107_missing and lp_2108_missing)

29. cystathionine gamma/beta-lyase (CYSTL2)
   H2O + L-Homocysteine => 2-Oxobutanoate + Hydrogen sulfide + Ammonium  (cytosol)
   Genes: DKZ21_04625

30. DCMP deaminase (DCMPDA_1)
   DCMP + H2O => DUMP + Ammonia  (cytosol)
   Genes: DKZ21_03005

31. 1 4 dihydroxy 2 naphthoate octaprenyltransferase (DHNAOT_1)
   1,4-Dihydroxy-2-naphthoate + NAD+ + All-trans-Octaprenyl diphosphate => 2-Demethylmenaquinone 8 + CO2 + NADH + Diphosphate  (cytosol)
   Genes: DKZ21_10765

32. DNA synthesis LLA specific (DNAS_LRE)
   1.37 ATP + 0.32 DATP + 0.18 DCTP + 0.18 DGTP + 0.32 DTTP + 1.37 H2O => 0.01 DNA composition lactis specific + 1.37 ADP + 1.37 H+ + 1.37 Phosphate + Diphosphate  (cytosol)

33. dihydrouracil dehydrogenase (NADP) (DURADy)
   5,6-dihydrouracil + NADP+ <=> H+ + NADPH + Uracil  (cytosol)
   Genes: DKZ21_08860 or DKZ21_08865

34. Fumarate reductase NADH (FRDx)
   Fumarate + H+ + NADH <=> NAD+ + Succinate  (cytosol)
   Genes: DKZ21_07535

35. Aldose 1 epimerase (GALM)
   D-Galactose <=> Alpha D galactose  (cytosol)
   Genes: lp_1731_missing or DKZ21_07490 or lp_0826_missing

36. Galactokinase (GALK2)
   Alpha D galactose + ATP => ADP + Alpha-D-Galactose 1-phosphate + H+  (cytosol)
   Genes: DKZ21_02535

37. glutamyl tRNA Gln L glutamine amido ligase ADP forming (GLNTAL)
   ATP + L-Glutamine + L-Glutamyl-tRNA(Glu) + H2O <=> ADP + L-Glutaminyl-tRNA(Gln) + L-Glutamate + H+ + Phosphate  (cytosol)
   Genes: DKZ21_01820 and DKZ21_01825 and DKZ21_01815

38. Protein synthesis LLA for lactis v1 (PROTS_LRE)
   0.086 L-Alanyl-tRNA(Ala) + 0.041 L-Arginyl-tRNA(Arg) + 0.059 L-Asparaginyl-tRNA(Asn) + 0.031 L-Aspartyl-tRNA(Asp) + 0.306 ATP + 0.034 L-Cysteinyl-tRNA(Cys) + 0.064 L-Glutaminyl-tRNA(Gln) + 0.036 L-Glutamyl-tRNA(Glu) + 0.092 Glycyl-tRNA(Gly) + 2 GTP + 2.306 H2O + 0.015 L-Histidyl-tRNA(His) + 0.061 L-Isoleucyl-tRNA(Ile) + 0.087 L-Leucyl-tRNA(Leu) + 0.072 L-Lysine-tRNA (Lys) + 0.025 L-Methionyl-tRNA (Met) + 0.038 L-Phenylalanyl-tRNA(Phe) + 0.035 L-Prolyl-tRNA(Pro) + 0.051 L-Seryl-tRNA(Ser) + 0.056 L-Threonyl-tRNA(Thr) + 0.017 L-Tryptophanyl-tRNA(Trp) + 0.027 L-Tyrosyl-tRNA(Tyr) + 0.072 L-Valyl-tRNA(Val) => 0.001 Protein for biomass Lactis specific v1 + 0.306 ADP + 2 GDP + 2.306 H+ + 2.306 Phosphate + 0.086 TRNA(Ala) + 0.041 TRNA(Arg) + 0.059 TRNA Asn C10H17O10PR2 + 0.031 TRNA(Asp) + 0.034 TRNA(Cys) + 0.064 TRNA(Gln) + 0.036 TRNA (Glu) + 0.092 TRNA(Gly) + 0.015 TRNA(His) + 0.061 TRNA(Ile) + 0.087 TRNA(Leu) + 0.072 TRNA(Lys) + 0.025 TRNA(Met) + 0.038 TRNA(Phe) + 0.035 TRNA(Pro) + 0.051 TRNA(Ser) + 0.056 TRNA(Thr) + 0.017 TRNA(Trp) + 0.027 TRNA(Tyr) + 0.072 TRNA(Val)  (cytosol) Closed in the default model.

39. Glutamyl tRNAgln synthetase (GLUTRS2)
   ATP + L-Glutamate + TRNA(Gln) => AMP + Glutamine tRNA charged with glutamate + H+ + Diphosphate  (cytosol)
   Genes: DKZ21_01040

40. Glutaminyl tRNA synthetase (GLNTRS2)
   ATP + Glutamine tRNA charged with glutamate + Ammonium => AMP + L-Glutaminyl-tRNA(Gln) + H+ + Diphosphate  (cytosol)
   Genes: DKZ21_01825 and DKZ21_01820 and LLMG_RS00930_missing

41. Protein synthesis LLA for lactis v3 (PROTS_LRE_v3)
   0.087 L-Alanyl-tRNA(Ala) + 0.042 L-Arginyl-tRNA(Arg) + 0.047 L-Asparaginyl-tRNA(Asn) + 0.047 L-Aspartyl-tRNA(Asp) + 0.306 ATP + 0.049 L-Cysteinyl-tRNA(Cys) + 0.055 L-Glutaminyl-tRNA(Gln) + 0.055 L-Glutamyl-tRNA(Glu) + 0.059 Glycyl-tRNA(Gly) + 2 GTP + 2.307 H2O + 0.018 L-Histidyl-tRNA(His) + 0.058 L-Isoleucyl-tRNA(Ile) + 0.088 L-Leucyl-tRNA(Leu) + 0.056 L-Lysine-tRNA (Lys) + 0.02 L-Methionyl-tRNA (Met) + 0.04 L-Phenylalanyl-tRNA(Phe) + 0.043 L-Prolyl-tRNA(Pro) + 0.059 L-Seryl-tRNA(Ser) + 0.066 L-Threonyl-tRNA(Thr) + 0.008 L-Tryptophanyl-tRNA(Trp) + 0.03 L-Tyrosyl-tRNA(Tyr) + 0.073 L-Valyl-tRNA(Val) => 0.001 Protein for biomass lactis specific v3 + 0.306 ADP + 2 GDP + 2.306 H+ + 2.306 Phosphate + 0.087 TRNA(Ala) + 0.042 TRNA(Arg) + 0.047 TRNA Asn C10H17O10PR2 + 0.047 TRNA(Asp) + 0.049 TRNA(Cys) + 0.055 TRNA(Gln) + 0.055 TRNA (Glu) + 0.059 TRNA(Gly) + 0.018 TRNA(His) + 0.058 TRNA(Ile) + 0.088 TRNA(Leu) + 0.056 TRNA(Lys) + 0.02 TRNA(Met) + 0.04 TRNA(Phe) + 0.043 TRNA(Pro) + 0.059 TRNA(Ser) + 0.066 TRNA(Thr) + 0.008 TRNA(Trp) + 0.03 TRNA(Tyr) + 0.073 TRNA(Val)  (cytosol)

42. 3R 3 Hydroxybutanoyl acyl carrier proteinNADP oxidoreductase (HBUR1)
   Acetoacetyl acyl carrier protein + H+ + NADPH => 3R 3 Hydroxybutanoyl acyl carrier protein + NADP+  (cytosol)
   Genes: DKZ21_07390 or DKZ21_09460

43. 3R 3 Hydroxybutanoyl acyl carrier protein hydro lyase (HBUHL1)
   3R 3 Hydroxybutanoyl acyl carrier protein => But 2 enoyl acyl carrier protein + H2O  (cytosol)
   Genes: ((DKZ21_09485 or LLMG_RS08935_missing) or (lp_1677_missing or DKZ21_09485)) or (DKZ21_08845 or DKZ21_09485 or DKZ21_09445)

44. Malolactic enzyme (MALLAC)
   H+ + L-Malate => CO2 + L-Lactate  (cytosol)
   Genes: DKZ21_07525

45. Butyryl acyl carrier proteinmalonyl acyl carrier proteinC acyltransferase decarboxylating (MCMAT2)
   Butyryl acyl carrier protein + H+ + Malonyl acyl carrier protein => 3 Oxohexanoyl acyl carrier protein + Acyl carrier protein + CO2  (cytosol)
   Genes: DKZ21_09455

46. 3R 3 Hydroxyhexanoyl acyl carrier proteinNADP oxidoreductase (HHYR2)
   3 Oxohexanoyl acyl carrier protein + H+ + NADPH => 3 Hydroxyhexanoyl acp + NADP+  (cytosol)
   Genes: DKZ21_07390 or DKZ21_09460

47. 3R 3 Hydroxybutanoyl acyl carrier protein hydro lyase (HHYHL2)
   3 Hydroxyhexanoyl acp => Trans Hex 2 enoyl acp + H2O  (cytosol)
   Genes: ((DKZ21_09485 or LLMG_RS08935_missing) or (lp_1677_missing or DKZ21_09485)) or (DKZ21_08845 or DKZ21_09485 or DKZ21_09445)

48. Hexanoyl acyl carrier proteinmalonyl CoA C acyltransferase (HEMAT2)
   Trans Hex 2 enoyl acp + H+ + NADH => Hexanoyl acyl carrier protein + NAD+  (cytosol)
   Genes: DKZ21_09425

49. Hexanoyl acyl carrier proteinmalonyl acyl carrier protein C acyltransferase (MCMAT3)
   H+ + Hexanoyl acyl carrier protein + Malonyl acyl carrier protein => 3 Oxooctanoyl acyl carrier protein + Acyl carrier protein + CO2  (cytosol)
   Genes: DKZ21_09455

50. 3R 3 Hydroxyoctanoyl acyl carrier proteinNADP oxidoreductase (HOCR3)
   3 Oxooctanoyl acyl carrier protein + H+ + NADPH => 3 Hydroxyoctanoyl acyl carrier protein + NADP+  (cytosol)
   Genes: DKZ21_07390 or DKZ21_09460

51. 3R 3 Hydroxybutanoyl acyl carrier protein hydro lyase (HOCHL3)
   3 Hydroxyoctanoyl acyl carrier protein => Trans Oct 2 enoyl acp + H2O  (cytosol)
   Genes: ((DKZ21_09485 or LLMG_RS08935_missing) or (lp_1677_missing or DKZ21_09485)) or (DKZ21_08845 or DKZ21_09485 or DKZ21_09445)

52. Octanoyl acyl carrier proteinmalonyl CoA C acyltransferase (OCMAT3)
   Trans Oct 2 enoyl acp + H+ + NADH => NAD+ + Octanoyl acyl carrier protein  (cytosol)
   Genes: DKZ21_09425

53. Octanoyl acyl carrier proteinmalonyl acyl carrier protein C acyltransferase decarboxylating (MCMAT4)
   H+ + Malonyl acyl carrier protein + Octanoyl acyl carrier protein => 3 Oxodecanoyl acyl carrier protein + Acyl carrier protein + CO2  (cytosol)
   Genes: DKZ21_09455

54. 3R 3 Hydroxydecanoyl acyl carrier proteinNADP oxidoreductase (HDER4)
   3 Oxodecanoyl acyl carrier protein + H+ + NADPH => 3R 3 Hydroxydecanoyl acyl carrier protein + NADP+  (cytosol)
   Genes: DKZ21_07390 or DKZ21_09460

55. 3R 3 Hydroxybutanoyl acyl carrier protein hydro lyase (HDEHL4)
   3R 3 Hydroxydecanoyl acyl carrier protein => Trans Dec 2 enoyl acyl carrier protein + H2O  (cytosol)
   Genes: ((DKZ21_09485 or LLMG_RS08935_missing) or (lp_1677_missing or DKZ21_09485)) or (DKZ21_08845 or DKZ21_09485 or DKZ21_09445)

56. Decanoyl acyl carrier proteinmalonyl CoA C acyltransferase (DEMAT4)
   Trans Dec 2 enoyl acyl carrier protein + H+ + NADH => Decanoyl acyl carrier protein + NAD+  (cytosol)
   Genes: DKZ21_09425

57. Decanoyl acyl carrier proteinmalonyl acyl carrier protein C acyltransferase (MCMAT5)
   Decanoyl acyl carrier protein + H+ + Malonyl acyl carrier protein => 3 Oxododecanoyl acyl carrier protein + Acyl carrier protein + CO2  (cytosol)
   Genes: DKZ21_09455

58. 3R 3 Hydroxydodecanoyl acyl carrier proteinNADP oxidoreductase (HDDR5)
   3 Oxododecanoyl acyl carrier protein + H+ + NADPH => 3 Hydroxydodecanoyl acyl carrier protein + NADP+  (cytosol)
   Genes: DKZ21_07390 or DKZ21_09460

59. 3R 3 Hydroxybutanoyl acyl carrier protein hydro lyase (HDDHL5)
   3 Hydroxydodecanoyl acyl carrier protein => Trans Dodec 2 enoyl acyl carrier protein + H2O  (cytosol)
   Genes: ((DKZ21_09485 or LLMG_RS08935_missing) or (lp_1677_missing or DKZ21_09485)) or (DKZ21_08845 or DKZ21_09485 or DKZ21_09445)

60. Dodecanoyl acyl carrier protein malonyl CoA C acyltransferase (DDMAT5)
   Trans Dodec 2 enoyl acyl carrier protein + H+ + NADH => Dodecanoyl acyl carrier protein + NAD+  (cytosol)
   Genes: DKZ21_09425

61. Dodecanoyl acyl carrier proteinmalonyl acyl carrier protein C acyltransferase (MCMAT6)
   Dodecanoyl acyl carrier protein + H+ + Malonyl acyl carrier protein => 3 Oxotetradecanoyl acyl carrier protein + Acyl carrier protein + CO2  (cytosol)
   Genes: DKZ21_09455

62. 3R 3 Hydroxytetradecanoyl acyl carrier proteinNADP oxidoreductase (HTDR6)
   3 Oxotetradecanoyl acyl carrier protein + H+ + NADPH => 3R 3 Hydroxytetradecanoyl acyl carrier protein + NADP+  (cytosol)
   Genes: DKZ21_07390 or DKZ21_09460

63. 3R 3 Hydroxypalmitoyl acyl carrier protein hydro lyase (HTDHL6)
   3R 3 Hydroxytetradecanoyl acyl carrier protein => Trans Tetradec 2 enoyl acyl carrier protein + H2O  (cytosol)
   Genes: ((DKZ21_09485 or LLMG_RS08935_missing) or (lp_1677_missing or DKZ21_09485)) or (DKZ21_08845 or DKZ21_09485 or DKZ21_09445)

64. Fatty acid enoyl isomerase FabM reaction (FABM)
   Trans Tetradec 2 enoyl acyl carrier protein <=> Cis Tetradec 2 enoyl acyl carrier protein  (cytosol)

65. Tetradecanoyl acyl carrier proteinmalonyl CoA C acyltransferase (TDMAT6)
   Trans Tetradec 2 enoyl acyl carrier protein + H+ + NADH => NAD+ + Tetradecanoyl acyl carrier protein  (cytosol)
   Genes: DKZ21_09425

66. Tetradecanoyl acyl carrier proteinmalonyl acyl carrier protein C acyltransferase (MCMAT7)
   H+ + Malonyl acyl carrier protein + Tetradecanoyl acyl carrier protein => 3 Oxohexadecanoyl acp + Acyl carrier protein + CO2  (cytosol)
   Genes: DKZ21_09455

67. 3R 3 Hydroxypalmitoyl acyl carrier proteinNADP oxidoreductase (HHDR7)
   3 Oxohexadecanoyl acp + H+ + NADPH => 3R 3 Hydroxypalmitoyl acyl carrier protein + NADP+  (cytosol)
   Genes: DKZ21_07390 or DKZ21_09460

68. 3R 3 Hydroxypalmitoyl acyl carrier protein hydro lyase (HHDHL7)
   3R 3 Hydroxypalmitoyl acyl carrier protein => Trans Hexadec 2 enoyl acyl carrier protein + H2O  (cytosol)
   Genes: ((LLMG_RS08935_missing or DKZ21_09485) or (lp_1677_missing or DKZ21_09485)) or (DKZ21_08845 or DKZ21_09485 or DKZ21_09445)

69. Fatty acid enoyl isomerase FabM reaction (FABM1)
   Trans Hexadec 2 enoyl acyl carrier protein <=> Cis Hexadec 2 enoyl acyl carrier protein  (cytosol)

70. Hexadecanoyl acyl carrier proteinmalonyl CoA C acyltransferase (HDMAT7)
   Trans Hexadec 2 enoyl acyl carrier protein + H+ + NADH => Hexadecanoyl acyl carrier protein + NAD+  (cytosol)
   Genes: DKZ21_09425

71. Hexadecanoyl acyl carrier proteinmalonyl acyl carrier protein C acyltransferase (MCMAT8)
   H+ + Hexadecanoyl acyl carrier protein + Malonyl acyl carrier protein => 3 Oxooctadecanoyl acp + Acyl carrier protein + CO2  (cytosol)
   Genes: DKZ21_09455

72. 3R 3 Hydroxyoctadecanoyl acyl carrier proteinNADP oxidoreductase (HODR8)
   3 Oxooctadecanoyl acp + H+ + NADPH => 3R 3 Hydroxyoctadecanoyl acyl carrier protein + NADP+  (cytosol)
   Genes: DKZ21_07390 or DKZ21_09460

73. 3R 3 Hydroxyoctadecanoyl acyl carrier protein hydro lyase (HODHL8)
   3R 3 Hydroxyoctadecanoyl acyl carrier protein => Trans Octadec 2 enoyl acyl carrier protein + H2O  (cytosol)
   Genes: ((LLMG_RS08935_missing or DKZ21_09485) or (lp_1677_missing or DKZ21_09485)) or (DKZ21_08845 or DKZ21_09485 or DKZ21_09445)

74. Octadecanoyl acyl carrier proteinmalonyl CoA C acyltransferase (OCDMAT8)
   Trans Octadec 2 enoyl acyl carrier protein + H+ + NADH => NAD+ + Octadecanoyl acyl carrier protein  (cytosol)
   Genes: DKZ21_09425

75. D-mannitol dehydrogenase (MNTD)
   D-Mannitol + NAD+ <=> D-Fructose + H+ + NADH  (cytosol)
   Genes: DKZ21_07260

76. NADH peroxidase (NADHPO), EC 1.11.1.1
   Hydrogen peroxide + H+ + NADH => 2 H2O + NAD+  (cytosol)
   Genes: DKZ21_06615 or (b0606_missing and DKZ21_10900) Closed in the default model.

77. Quinone oxidoreductase (NADPH12)
   H+ + NADPH + Ubiquinone-8 => NADP+ + Ubiquinol-8  (cytosol)
   Genes: DKZ21_09025

78. NADH oxidase (NOX), EC 1.6.3.1, 1.6.3.3
   H+ + NADH + O2 => Hydrogen peroxide + NAD+  (cytosol)
   Genes: (LLMG_RS08890_missing or DKZ21_06615) or (lp_0760_missing or lp_0766_missing or lp_1925_missing or lp_1941_missing or DKZ21_06615 or lp_1350_missing)

79. NADH oxidase H2O forming (NOX2)
   2 H+ + 2 NADH + O2 => 2 H2O + 2 NAD+  (cytosol)
   Genes: (DKZ21_06615 or LLMG_RS08890_missing) or (lp_0760_missing or lp_0766_missing or lp_1925_missing or lp_1941_missing or DKZ21_06615 or lp_1350_missing) Closed in the default model.

80. Phosphate propanoyltransferase (PDUL2)
   3-Hydroxypropionyl-CoA + Phosphate => 3-Hydroxypropionyl phosphate + CoA  (cytosol)
   Genes: DKZ21_04465

81. Propionate kinase (PDUW2)
   3-Hydroxypropionyl phosphate + ADP => 3-Hydroxypropanoate + ATP  (cytosol)
   Genes: DKZ21_04430

82. propanal dehydrogenase (CoA-propanoylating) (PDUP)
   CoA + NAD+ + Propanal <=> H+ + NADH + Propanoyl-CoA  (cytosol)
   Genes: DKZ21_04440

83. propionate kinase (PDUW)
   ADP + Propanoyl phosphate <=> ATP + Propionate (n-C3:0)  (cytosol)
   Genes: DKZ21_04430

84. Peptidoglycan glycosyltransferase (PGGT2)
   Undecaprenyl-diphospho-N-acetylmuramoyl-(N-acetylglucosamine)-L-alanyl-D-glutamyl-L-lysyl-D-alanyl-D-alanine => Peptidoglycan + Undecaprenyl diphosphate  (cytosol)
   Genes: (DKZ21_07795 and DKZ21_03195 and DKZ21_02725) or (DKZ21_07795 and DKZ21_03195 and DKZ21_00990)

85. Prenyl transferase (PREN)
   Farnesyl diphosphate + 4 Isopentenyl diphosphate => All-trans-Heptaprenyl diphosphate + 4 Diphosphate  (cytosol)
   Genes: DKZ21_10770

86. Pyrimidine nucleoside phosphorylase pyrimidine nucleoside (PYNP4)
   Phosphate + Pyrimidine nucleoside <=> Pyrimidine + Alpha-D-Ribose 1-phosphate  (cytosol)
   Genes: DKZ21_06360

87. quinate dehydrogenase (pyrroloquinoline-quinone) (QUIND)
   PQQ (Pyrroloquinoline-quinone) oxidized form + Quinate => 3-Dehydroquinate + H+ + PQQ (pyrroloquinoline-quinone) reduced form  (cytosol)
   Genes: DKZ21_07400

88. RNA synthesis lactis specific (RNAS_LRE)
   0.66 ATP + 0.2 CTP + 0.32 GTP + 0.4 H2O + 0.22 UTP => 0.01 RNA biosynthesis lactis + 0.4 ADP + 0.4 H+ + 0.4 Phosphate + Diphosphate  (cytosol)

89. sirohydrochlorin cobaltochelatase (SRCHCOC)
   Co2+ + Dihydrosirohydrochlorin => cobalt-precorrin2 + 3 H+  (cytosol)
   Genes: DKZ21_04325

90. Precorrin-2 C20-methyltransferase (COPREC2MT)
   S-Adenosyl-L-methionine + cobalt-precorrin2 => S-Adenosyl-L-homocysteine + Cobalt-precorrin 3 + H+  (cytosol)
   Genes: DKZ21_04320

91. Precorrin-3B C17-methyltransferase (EC 2.1.1.131) (COPREC3MT)
   S-Adenosyl-L-methionine + Cobalt-precorrin 3 => S-Adenosyl-L-homocysteine + Cobalt-precorrin 4  (cytosol)
   Genes: DKZ21_04340

92. Precorrin-4 C11-methyltransferase (EC 2.1.1.133) (COPREC4MT)
   S-Adenosyl-L-methionine + Cobalt-precorrin 4 => S-Adenosyl-L-homocysteine + Cobalt-precorrin 5 + H+  (cytosol)
   Genes: DKZ21_04350

93. Precorrin-6A synthase (deacetylating) (COPRECT)
   S-Adenosyl-L-methionine + Cobalt-precorrin 5 + H2O => Acetaldehyde + S-Adenosyl-L-homocysteine + Cobalt-precorrin 6 + H+  (cytosol)
   Genes: DKZ21_04345 or DKZ21_04365

94. Precorrin-6X reductase (EC 1.3.1.54) (COPREC6R2)
   Cobalt-precorrin 6 + H+ + NADPH => Cobalt-dihydro-precorrin 6 + NADP+  (cytosol)
   Genes: DKZ21_04335

95. Precorrin-6Y C5,15-methyltransferase [decarboxylating] E.C. 2.1.1.132 (COPREC6MT)
   2 S-Adenosyl-L-methionine + Cobalt-dihydro-precorrin 6 => 2 S-Adenosyl-L-homocysteine + CO2 + Cobalt-precorrin 8 + H+  (cytosol)
   Genes: DKZ21_04360 or DKZ21_04355

96. Precorrin-8X methylmutase (EC 5.4.1.2) (COPRECI)
   Cobalt-precorrin 8 => Cobyrinate  (cytosol)
   Genes: DKZ21_04370

97. Cobyrinic acid a,c-diamide synthase (EC 6.3.1.-) (CBIA)
   2 ATP + Cobyrinate + 2 L-Glutamine + 2 H2O => 2 ADP + Cob(II)yrinate a,c diamide + 2 L-Glutamate + 2 H+ + 2 Phosphate  (cytosol)
   Genes: DKZ21_04380

98. thiazole phosphate synthesis (THZPSN2)
   MPT synthase sulfurylated small subunit MoaD SH [default] + 1-deoxy-D-xylulose 5-phosphate [cytosol] + Glycine [cytosol] + NADP+ [cytosol] => 4-Methyl-5-(2-phosphoethyl)-thiazole [cytosol] + MPT synthase small subunit MoaD [default] + CO2 [cytosol] + 2 H2O [cytosol] + 2 H+ [cytosol] + NADPH [cytosol]
   Genes: DKZ21_07615

99. Thymidine kinase GTPThymidine (TMDK2)
   GTP + Thymidine => DTMP + GDP + H+  (cytosol)
   Genes: DKZ21_07120

100. Aromatic amino acid aminotransferase tyrosine (aratyr1)
   4-Methyl-2-oxopentanoate + L-Tyrosine <=> 3-(4-Hydroxyphenyl)pyruvate + L-Leucine  (cytosol)
   Genes: DKZ21_09245

101. Aromatic amino acid aminotransferase tyrosine (aratyr2)
   (S)-3-Methyl-2-oxopentanoate + L-Tyrosine <=> 3-(4-Hydroxyphenyl)pyruvate + L-Isoleucine  (cytosol)
   Genes: DKZ21_09245 or DKZ21_09640

102. Aromatic amino acid aminotransferase tyrosine (aratyr3)
   Phenylpyruvate + L-Tyrosine <=> 3-(4-Hydroxyphenyl)pyruvate + L-Phenylalanine  (cytosol)
   Genes: DKZ21_09245

103. Aromatic amino acid aminotransferase tyrosine (aratyr4)
   Indolepyruvate + L-Tyrosine <=> 3-(4-Hydroxyphenyl)pyruvate + L-Tryptophan  (cytosol)
   Genes: DKZ21_09245 or DKZ21_09640

104. Aromatic amino acid aminotransferase phenylalanine (araphe3)
   Indolepyruvate + L-Phenylalanine <=> Phenylpyruvate + L-Tryptophan  (cytosol)
   Genes: DKZ21_09245

105. Aromatic amino acid aminotransferase phenylalanine (araphe1)
   4-Methyl-2-oxopentanoate + L-Phenylalanine <=> L-Leucine + Phenylpyruvate  (cytosol)
   Genes: DKZ21_09245

106. Aromatic amino acid aminotransferase tryptophan (aratry1)
   4-Methyl-2-oxopentanoate + L-Tryptophan <=> Indolepyruvate + L-Leucine  (cytosol)
   Genes: DKZ21_09245

107. Aromatic amino acid aminotransferase tryptophan (aratry2)
   (S)-3-Methyl-2-oxopentanoate + L-Tryptophan <=> L-Isoleucine + Indolepyruvate  (cytosol)
   Genes: DKZ21_09245 or DKZ21_01045

108. Aromatic amino acid aminotransferase phenylalanine (araphe2)
   (S)-3-Methyl-2-oxopentanoate + L-Phenylalanine <=> L-Isoleucine + Phenylpyruvate  (cytosol)
   Genes: DKZ21_09245 or DKZ21_02875